One subsystem of Sphingomonas_sp__MAG_01__testmultiplegenomes_RAST_fbamodel_SEED_model (TheMEMOLab/SalmonMicrobialGenomeAtlas_SMGA), a genome-scale metabolic model of Sphingomonas sp.: 8 reactions and 13 genes.
The model file names no subsystems; reactions are grouped by the subsystem or pathway that their identifiers have in BiGG, VMH, KEGG or MetaCyc, so a group may be only a fragment of its pathway.

reaction | equation | compartment | EC | gene rule | PMID
(S)-3-Hydroxybutanoyl-CoA:NADP+ oxidoreductase | NADPH + H+ + Acetoacetyl-CoA -> NADP + (S)-3-Hydroxybutyryl-CoA | cytosol_0 | 1.1.1.157 | Sphingomonas_sp._MAG_01__testmultiplegenomes.RAST.CDS.1577 | -
2 hydroxymuconate semialdehyde formylhydrolase | Formate + H+ + Oxopent-4-enoate <-> H2O + 2-Hydroxymuconic semialdehyde | cytosol_0 | 3.7.1.9 | Sphingomonas_sp._MAG_01__testmultiplegenomes.RAST.CDS.1075 | -
benzoate 1,2-dioxygenase | NADH + O2 + H+ + Benzoate -> NAD + cis-1,2-dihydroxybenzoate | cytosol_0 | 1.14.12.10 | Sphingomonas_sp._MAG_01__testmultiplegenomes.RAST.CDS.110 or Sphingomonas_sp._MAG_01__testmultiplegenomes.RAST.CDS.111 | -
1R 6S 1 6 dihydroxycyclohexa 2 4 diene 1 carboxylate NAD plus oxidoreductase decarboxylating | NAD + cis-1,2-dihydroxybenzoate -> NADH + CO2 + Catechol | cytosol_0 | 1.3.1.25 | Sphingomonas_sp._MAG_01__testmultiplegenomes.RAST.CDS.2816 | -
Catechol:oxygen 1,2-oxidoreductase(decyclizing) | O2 + Catechol -> 2 H+ + cis,cis-Muconate | cytosol_0 | 1.13.11.1 | Sphingomonas_sp._MAG_01__testmultiplegenomes.RAST.CDS.112 | -
4-Carboxymethylbut-3-en-4-olide enol-lactonohydrolase | H2O + 3-oxoadipate-enol-lactone -> H+ + 3-Oxoadipate | cytosol_0 | 3.1.1.24 | Sphingomonas_sp._MAG_01__testmultiplegenomes.RAST.CDS.2813 or Sphingomonas_sp._MAG_01__testmultiplegenomes.RAST.CDS.2337 | -
Succinyl-CoA:3-oxoadipate CoA-transferase | 5 H+ + Succinyl-CoA + 3-Oxoadipate <-> Succinate + 3-Oxoadipyl-CoA | cytosol_0 | 2.8.3.6 | (Sphingomonas_sp._MAG_01__testmultiplegenomes.RAST.CDS.2814 or Sphingomonas_sp._MAG_01__testmultiplegenomes.RAST.CDS.1972 or Sphingomonas_sp._MAG_01__testmultiplegenomes.RAST.CDS.2967) or (Sphingomonas_sp._MAG_01__testmultiplegenomes.RAST.CDS.1969 or Sphingomonas_sp._MAG_01__testmultiplegenomes.RAST.CDS.2815) | -
rxn03898 | NADPH + O2 + H+ + Benzoate -> NADP + cis-1,2-dihydroxybenzoate | cytosol_0 | 1.14.12.10 | Sphingomonas_sp._MAG_01__testmultiplegenomes.RAST.CDS.110 or Sphingomonas_sp._MAG_01__testmultiplegenomes.RAST.CDS.111 | -

Genes: Sphingomonas_sp._MAG_01__testmultiplegenomes.RAST.CDS.1577, Sphingomonas_sp._MAG_01__testmultiplegenomes.RAST.CDS.2816, Sphingomonas_sp._MAG_01__testmultiplegenomes.RAST.CDS.112, Sphingomonas_sp._MAG_01__testmultiplegenomes.RAST.CDS.2814, Sphingomonas_sp._MAG_01__testmultiplegenomes.RAST.CDS.1972, Sphingomonas_sp._MAG_01__testmultiplegenomes.RAST.CDS.2967, Sphingomonas_sp._MAG_01__testmultiplegenomes.RAST.CDS.1969, Sphingomonas_sp._MAG_01__testmultiplegenomes.RAST.CDS.2815, Sphingomonas_sp._MAG_01__testmultiplegenomes.RAST.CDS.1075, Sphingomonas_sp._MAG_01__testmultiplegenomes.RAST.CDS.110, Sphingomonas_sp._MAG_01__testmultiplegenomes.RAST.CDS.111, Sphingomonas_sp._MAG_01__testmultiplegenomes.RAST.CDS.2813, Sphingomonas_sp._MAG_01__testmultiplegenomes.RAST.CDS.2337

Subsystem: Benzoate degradation